One subsystem of Microcystis_aeruginosa_PCC_7005_net_KBase_model (jackmeersman/ComputationalBiologyResearch), a genome-scale metabolic model of Microcystis aeruginosa PCC 7005: 4 reactions and 5 genes.
The model file names no subsystems; reactions are grouped by the subsystem or pathway that their identifiers have in BiGG, VMH, KEGG or MetaCyc, so a group may be only a fragment of its pathway.

1. acetaldehyde:NAD+ oxidoreductase (CoA-acetylating), EC 1.2.1.10
   NAD + CoA + Acetaldehyde ⇌ NADH + Acetyl-CoA + H+  (cytosol_0)
   Genes: kb|g.215702.CDS.4298

2. L phenylalanine carboxy lyase phenylethylamine forming, EC 4.1.1.28, 4.1.1.53
   L-Phenylalanine + H+ → CO2 + Phenethylamine  (cytosol_0)
   Genes: kb|g.215702.CDS.876

3. L-Phenylalanine:2-oxoglutarate aminotransferase, EC 2.6.1.1, 2.6.1.5, 2.6.1.57
   2-Oxoglutarate + L-Phenylalanine ⇌ L-Glutamate + Phenylpyruvate  (cytosol_0)
   Genes: kb|g.215702.CDS.3245 or kb|g.215702.CDS.2341

4. Phenylpyruvate:oxygen oxidoreductase (hydroxylating,decarboxylating), EC 1.13.11.27
   O2 + Phenylpyruvate → CO2 + 2-Hydroxyphenylacetate  (cytosol_0)
   Genes: ((kb|g.215702.CDS.3908)) or ((kb|g.215702.CDS.3908))

Subsystem: Phenylalanine metabolism